One subsystem of Lactobacillus animalis KCTC 3501 = DSM 20602 (Tjmoutinho/Lactobacillus), a genome-scale metabolic model of Ligilactobacillus animalis KCTC 3501 = DSM 20602: 10 reactions and 5 genes.
The model file names no subsystems; reactions are grouped by the subsystem or pathway that their identifiers have in BiGG, VMH, KEGG or MetaCyc, so a group may be only a fragment of its pathway.

1. ATP:pantothenate 4'-phosphotransferase, EC 2.7.1.33
   ATP + PAN <=> ADP + H+ + 4-phosphopantothenate  (cytosol)
   Genes: 930942_._11_._peg_._1248 or 930942_._11_._peg_._1248

2. (R)-4'-Phosphopantothenate:L-cysteine ligase, EC 6.3.2.5
   CTP + L-Cysteine + 4-phosphopantothenate => PPi + CMP + 2 H+ + (R)-4'-Phosphopantothenoyl-L-cysteine  (cytosol)
   Genes: 930942_._11_._peg_._311

3. ATP:pantothenate 4'-phosphotransferase, EC 2.7.1.33
   ATP + N-Pantothenoylcysteine <=> ADP + H+ + (R)-4'-Phosphopantothenoyl-L-cysteine  (cytosol)
   Genes: 930942_._11_._peg_._1248

4. N-[(R)-4'-Phosphopantothenoyl]-L-cysteine carboxy-lyase, EC 4.1.1.36
   H+ + (R)-4'-Phosphopantothenoyl-L-cysteine => CO2 + Phosphopantetheine  (cytosol)
   Genes: 930942_._11_._peg_._311 and 930942_._11_._peg_._311

5. ATP:pantetheine-4'-phosphate adenylyltransferase, EC 2.7.7.3
   ATP + Phosphopantetheine <=> PPi + Dephospho-CoA  (cytosol)
   Genes: 930942_._11_._peg_._1356

6. ATP:dephospho-CoA 3'-phosphotransferase, EC 2.7.1.24
   ATP + Dephospho-CoA => ADP + CoA + H+  (cytosol)
   Genes: 930942_._11_._peg_._411

7. ATP:pantothenate 4'-phosphotransferase, EC 2.7.1.33, 2.7.1.34
   ATP + Pantetheine <=> ADP + H+ + Phosphopantetheine  (cytosol)
   Genes: 930942_._11_._peg_._1248

8. [Acyl-carrier-protein] 4'-pantetheine-phosphohydrolase, EC 3.1.4.14
   2 H+ + Phosphopantetheine + apo-ACP => H2O + ACP  (cytosol)

9. (R)-4'-Phosphopantothenate:L-cysteine ligase, EC 6.3.2.5, 6.3.2.51
   ATP + L-Cysteine + 4-phosphopantothenate => PPi + AMP + 2 H+ + (R)-4'-Phosphopantothenoyl-L-cysteine  (cytosol)
   Genes: 930942_._11_._peg_._311

10. 5,10-Methylenetetrahydrofolate:3-methyl-2-oxobutanoate hydroxymethyltransferase, EC 2.1.2.11
   H2O + 3-Methyl-2-oxobutanoate + 5-10-Methylenetetrahydrofolate <=> Tetrahydrofolate + 2-Dehydropantoate  (cytosol)
   Genes: 930942_._11_._peg_._678

Genes: 930942_._11_._peg_._311, 930942_._11_._peg_._411, 930942_._11_._peg_._1356, 930942_._11_._peg_._1248, 930942_._11_._peg_._678

Subsystem: Pantothenate and CoA biosynthesis